One subsystem of blankName (saracardoso/Metabolic_Models), a genome-scale metabolic model of Homo sapiens: 87 reactions and 108 genes.

1. MAR07654, EC 2.7.4.21
   5-pp-inspP5 + H2O -> H+ + myo-inositol-hexakisphosphate + Pi  (nucleus)
   Genes: IP6K2 or PPIP5K2 or IP6K3 or PPIP5K1 or IP6K1 Closed in the default model.

2. MAR08800, EC 2.7.1.151
   1D-myo-inositol-1,3,4,6-tetrakisphosphate + ATP -> 1D-myo-inositol-1,3,4,5,6-pentakisphosphate + ADP + H+  (nucleus)
   Genes: IPMK

3. MAR08836, EC 2.7.4.21
   1D-myo-inositol-bisdiphosphate-tetrakisphosphate + 2 H2O -> 1D-myo-inositol-1,3,4,5,6-pentakisphosphate + H+ + Pi + PPi  (nucleus)
   Genes: IP6K2 or PPIP5K2 or IP6K3 or PPIP5K1 or IP6K1 Closed in the default model.

4. MAR00663, EC 3.1.4.11
   H2O + PI pool -> 1,2-diacylglycerol-LD-PI pool + H+ + inositol-1-phosphate  (cytosol)
   Genes: PLCB4 or PLCH1 or PLCD4 or PLCL1 or PLCG1 or PLCB2 or PLCE1 or PLCZ1 or PLCH2 or PLCB3 or PLCL2 or PLCD3 or PLCB1 or PLCD1 or PLCG2 or PLCXD2
   Evidence: PMID 11509606, 7356635 Closed in the default model.

5. MAR04308, EC 5.5.1.4
   inositol-1-phosphate -> glucose-6-phosphate  (cytosol)
   Genes: ISYNA1
   Evidence: PMID 12941308

6. MAR06572, EC 5.5.1.4
   glucose-6-phosphate -> 1D-myo-inositol-3-phosphate  (cytosol)
   Genes: ISYNA1

7. MAR06571, EC 3.1.3.25
   1D-myo-inositol-3-phosphate + H2O -> inositol + Pi  (cytosol)
   Genes: BPNT2 or IMPA1 or IMPA2

8. MAR06539, EC 1.13.99.1
   inositol + O2 -> glucuronate + H+ + H2O  (cytosol)
   Genes: MIOX
   Evidence: PMID 15504367, 2226462, 6822903

9. MAR06540, EC 3.1.3.25
   H2O + inositol-1-phosphate -> inositol + Pi  (cytosol)
   Genes: BPNT2 or IMPA1 or IMPA2
   Evidence: PMID 1319157, 2829849, 2906139, 2999094 Closed in the default model.

10. MAR06542, EC 2.7.1.137
   ATP + PI pool -> 1-phosphatidyl-1D-myo-inositol-3-phosphate + ADP + H+  (cytosol)
   Genes: PIK3C3

11. MAR06543, EC 3.1.3.64
   1-phosphatidyl-1D-myo-inositol-3-phosphate + H2O -> PI pool + Pi  (cytosol)
   Genes: MTMR12 or MTM1
   Evidence: PMID 7556092

12. MAR06546, EC 2.7.1.67
   ATP + PI pool -> 1-phosphatidyl-1D-myo-inositol-4-phosphate + ADP + H+  (cytosol)
   Genes: PI4K2B or PI4KB or PI4K2A or PI4KA
   Evidence: PMID 7556092

13. MAR06547, EC 3.1.3.-
   1-phosphatidyl-1D-myo-inositol-4-phosphate + H2O -> PI pool + Pi  (cytosol)
   Genes: MTMR7 or PHPT1 or MTMR1 or MTMR2 or MTMR8 or TNS2 or NT5DC3 or FIG4 or PLPPR5 or NT5C or SGPP1 or CTDSPL2 or PTPRQ or MTMR6 or DUSP11 or PTPDC1 or PLPP7 or SGPP2 or MTMR14 or INPPL1 or PMPCA or INPP5F or NT5M or PLPP6 or SACM1L or MDP1
   Evidence: PMID 7556092 Closed in the default model.

14. MAR06579, EC 2.7.1.68
   ATP + PI pool -> 1-phosphatidyl-1D-myo-inositol-5-phosphate + ADP + H+  (cytosol)
   Genes: PIP5K1B or PIP5K1A or PIP5KL1 or PIP5K1C
   Evidence: PMID 9211928, 10231032, 11493657, 10358929

15. MAR06554, EC 2.7.1.149
   1-phosphatidyl-1D-myo-inositol-5-phosphate + ATP -> ADP + H+ + phosphatidylinositol-4,5-bisphosphate  (cytosol)
   Genes: PIP4K2A or PIP4K2C or PIP4K2B
   Evidence: PMID 9356448, 7567999, 11756679, 9295334, 7567999, 11756679, 9356448, 7556092

16. MAR06552, EC 3.1.3.36
   H2O + phosphatidylinositol-4,5-bisphosphate -> 1-phosphatidyl-1D-myo-inositol-4-phosphate + Pi  (cytosol)
   Genes: SYNJ2 or OCRL or INPP5E or SYNJ1 or INPP5B Closed in the default model.

17. MAR06548, EC 2.7.1.154
   1-phosphatidyl-1D-myo-inositol-4-phosphate + ATP -> 1-phosphatidyl-1D-myo-inositol-3,4-bisphosphate + ADP + H+  (cytosol)
   Genes: (PIK3C2A and PIK3C2B) or PIK3C2G or PIK3R5

18. MAR06549, EC 3.1.3.66
   1-phosphatidyl-1D-myo-inositol-3,4-bisphosphate + H2O -> 1-phosphatidyl-1D-myo-inositol-3-phosphate + Pi  (cytosol)
   Genes: INPP4A or INPP4B

19. MAR06544, EC 2.7.1.150
   1-phosphatidyl-1D-myo-inositol-3-phosphate + ATP -> 1-phosphatidyl-myo-inositol-3,5-bisphosphate + ADP + H+  (cytosol)
   Genes: PIKFYVE
   Evidence: PMID 9211928, 10231032, 11493657, 10358929

20. MAR06545, EC 3.1.3.-
   1-phosphatidyl-myo-inositol-3,5-bisphosphate + H2O -> 1-phosphatidyl-1D-myo-inositol-3-phosphate + Pi  (cytosol)
   Genes: MTMR7 or PHPT1 or MTMR1 or MTMR2 or MTMR8 or TNS2 or NT5DC3 or FIG4 or PLPPR5 or NT5C or SGPP1 or CTDSPL2 or PTPRQ or MTMR6 or DUSP11 or PTPDC1 or PLPP7 or SGPP2 or MTMR14 or INPPL1 or PMPCA or INPP5F or ASB12 or NT5M or PLPP6 or SACM1L or MDP1

21. MAR08813, EC 2.7.1.68
   1-phosphatidyl-1D-myo-inositol-3-phosphate + ATP -> 1-phosphatidyl-1D-myo-inositol-3,4-bisphosphate + ADP + H+  (cytosol)
   Genes: PIP5K1B or PIP5K1A or PIP5KL1 or PIP5K1C Closed in the default model.

22. MAR06550, EC 3.1.3.67
   1-phosphatidyl-1D-myo-inositol-3,4-bisphosphate + H2O -> 1-phosphatidyl-1D-myo-inositol-4-phosphate + Pi  (cytosol)
   Genes: TPTE2 or PTEN

23. MAR06551, EC 2.7.1.68
   1-phosphatidyl-1D-myo-inositol-4-phosphate + ATP -> ADP + H+ + phosphatidylinositol-4,5-bisphosphate  (cytosol)
   Genes: PIP5K1B or PIP5K1A or PIP5KL1 or PIP5K1C Closed in the default model.

24. MAR06553, EC 3.1.3.78
   H2O + phosphatidylinositol-4,5-bisphosphate -> 1-phosphatidyl-1D-myo-inositol-5-phosphate + Pi  (cytosol)
   Genes: PIP4P2 or PIP4P1 Closed in the default model.

25. MAR06583, EC 3.1.3.67
   1-phosphatidyl-1D-myo-inositol-5-phosphate + H2O -> PI pool + Pi  (cytosol)
   Genes: TPTE2 or PTEN
   Evidence: PMID 7556092, 9367831

26. MAR06587, EC 2.7.1.137
   1-phosphatidyl-1D-myo-inositol-5-phosphate + ATP -> 1-phosphatidyl-myo-inositol-3,5-bisphosphate + ADP + H+  (cytosol)
   Genes: PIK3C3
   Evidence: PMID 9211928, 9043658, 11493657, 10358929

27. MAR08824, EC 2.7.1.137
   1-phosphatidyl-1D-myo-inositol-5-phosphate + ATP -> ADP + H+ + phosphatidylinositol-3,5-bisphosphate  (cytosol)
   Genes: PIK3C3

28. MAR06591, EC 3.1.3.-
   H2O + phosphatidylinositol-3,5-bisphosphate -> 1-phosphatidyl-1D-myo-inositol-5-phosphate + Pi  (cytosol)
   Genes: MTMR7 or PHPT1 or MTMR1 or MTMR2 or MTMR8 or TNS2 or NT5DC3 or FIG4 or PLPPR5 or NT5C or SGPP1 or CTDSPL2 or PTPRQ or MTMR6 or DUSP11 or PTPDC1 or PLPP7 or SGPP2 or MTMR14 or INPPL1 or PMPCA or INPP5F or NT5M or PLPP6 or SACM1L or MDP1
   Evidence: PMID 7556092 Closed in the default model.

29. MAR06595, EC 2.7.1.68
   ATP + phosphatidylinositol-3,5-bisphosphate -> ADP + H+ + phosphatidylinositol-3,4,5-trisphosphate  (cytosol)
   Genes: PIP5K1B or PIP5K1A or PIP5KL1 or PIP5K1C
   Evidence: PMID 9211928, 10231032, 11493657, 10358929

30. MAR06556, EC 3.1.3.67
   H2O + phosphatidylinositol-3,4,5-trisphosphate -> phosphatidylinositol-4,5-bisphosphate + Pi  (cytosol)
   Genes: TPTE2 or PTEN

31. MAR06555, EC 2.7.1.153
   ATP + phosphatidylinositol-4,5-bisphosphate -> ADP + H+ + phosphatidylinositol-3,4,5-trisphosphate  (cytosol)
   Genes: (PIK3CA and PIK3R1) or PIK3CB or PIK3R2 or PIK3CG or PIK3R3 or HCST or PIK3R5 or PIK3CD or PIK3R6 Closed in the default model.

32. MAR06557, EC 3.1.3.-
   H2O + phosphatidylinositol-3,4,5-trisphosphate -> 1-phosphatidyl-1D-myo-inositol-3,4-bisphosphate + Pi  (cytosol)
   Genes: MTMR7 or PHPT1 or MTMR1 or MTMR2 or MTMR8 or TNS2 or NT5DC3 or FIG4 or PLPPR5 or NT5C or SGPP1 or CTDSPL2 or PTPRQ or MTMR6 or DUSP11 or PTPDC1 or PLPP7 or SGPP2 or MTMR14 or INPPL1 or PMPCA or INPP5F or ASB12 or NT5M or PLPP6 or SACM1L or MDP1
   Evidence: PMID 7556092 Closed in the default model.

33. MAR06592, EC 2.7.1.68
   1-phosphatidyl-1D-myo-inositol-3,4-bisphosphate + ATP -> ADP + H+ + phosphatidylinositol-3,4,5-trisphosphate  (cytosol)
   Genes: PIP5K1B or PIP5K1A or PIP5KL1 or PIP5K1C
   Evidence: PMID 9211928, 10231032, 11493657, 10358929 Closed in the default model.

34. MAR06558, EC 3.1.3.67
   H2O + phosphatidylinositol-3,4,5-trisphosphate -> phosphatidylinositol-3,5-bisphosphate + Pi  (cytosol)
   Genes: TPTE2 or PTEN
   Evidence: PMID 7556092

35. MAR06559, EC 3.1.4.11
   H2O + phosphatidylinositol-4,5-bisphosphate -> 1,2-diacylglycerol-LD-PI pool + D-myo-inositol-1,4,5-trisphosphate + H+  (cytosol)
   Genes: PLCB4 or PLCH1 or PLCD4 or PLCL1 or PLCG1 or PLCB2 or PLCE1 or PLCZ1 or PLCH2 or PLCB3 or PLCL2 or PLCD3 or PLCB1 or PLCD1 or PLCG2 or PLCXD2 Closed in the default model.

36. MAR06560, EC 3.1.3.56
   D-myo-inositol-1,4,5-trisphosphate + H2O -> 1D-myo-inositol-1,4-bisphosphate + Pi  (cytosol)
   Genes: INPP5A or INPP5K or INPP5J Closed in the default model.

37. MAR06561, EC 3.1.3.57
   1D-myo-inositol-1,4-bisphosphate + H2O -> 1D-myo-inositol-4-phosphate + Pi  (cytosol)
   Genes: INPP1 Closed in the default model.

38. MAR06562, EC 3.1.3.25
   1D-myo-inositol-4-phosphate + H2O -> inositol + Pi  (cytosol)
   Genes: BPNT2 or IMPA1 or IMPA2 Closed in the default model.

39. MAR08806
   1D-myo-inositol-1,4-bisphosphate + H2O -> inositol-1-phosphate + Pi  (cytosol)

40. MAR06563, EC 2.7.1.127
   ATP + D-myo-inositol-1,4,5-trisphosphate -> 1D-myo-inositol-1,3,4,5-tetrakisphosphate + ADP + H+  (cytosol)
   Genes: ITPKC or ITPKA or ITPKB

41. MAR06564, EC 3.1.3.62
   1D-myo-inositol-1,3,4,5-tetrakisphosphate + H2O -> D-myo-inositol-1,4,5-trisphosphate + Pi  (cytosol)
   Genes: MINPP1

42. MAR06573, EC 2.7.1.151
   ATP + D-myo-inositol-1,4,5-trisphosphate -> 1D-myo-inositol-1,4,5,6-tetrakisphosphate + ADP + H+  (cytosol)
   Genes: IPMK

43. MAR06574, EC 2.7.1.151
   1D-myo-inositol-1,4,5,6-tetrakisphosphate + ATP -> 1D-myo-inositol-1,3,4,5,6-pentakisphosphate + ADP + H+  (cytosol)
   Genes: IPMK

44. MAR06576, EC 2.7.1.158
   1D-myo-inositol-1,3,4,5,6-pentakisphosphate + ATP -> ADP + H+ + myo-inositol-hexakisphosphate  (cytosol)
   Genes: IPPK

45. MAR07652, EC 2.7.4.21
   ATP + myo-inositol-hexakisphosphate -> 5-pp-inspP5 + ADP  (cytosol)
   Genes: IP6K2 or PPIP5K2 or IP6K3 or PPIP5K1 or IP6K1

46. MAR07655, EC 3.6.1.52
   5-pp-inspP5 + H2O -> H+ + myo-inositol-hexakisphosphate + Pi  (cytosol)
   Genes: NUDT10 or NUDT4 or NUDT11 or NUDT3 Closed in the default model.

47. MAR07656, EC 2.7.4.24
   5-pp-inspP5 + ATP -> 1D-myo-inositol-bisdiphosphate-tetrakisphosphate + ADP  (cytosol)
   Genes: PPIP5K2 or PPIP5K1

48. MAR08835, EC 2.7.4.21
   1D-myo-inositol-bisdiphosphate-tetrakisphosphate + 2 H2O -> 1D-myo-inositol-1,3,4,5,6-pentakisphosphate + H+ + Pi + PPi  (cytosol)
   Genes: IP6K2 or PPIP5K2 or IP6K3 or PPIP5K1 or IP6K1

49. MAR10067
   1D-myo-inositol-1,3,4,5,6-pentakisphosphate + H2O -> 1D-myo-inositol-1,4,5,6-tetrakisphosphate + Pi  (cytosol)
   Genes: IPMK

50. MAR10068
   1D-myo-inositol-1,4,5,6-tetrakisphosphate + H2O -> D-myo-inositol-1,4,5-trisphosphate + Pi  (cytosol)

51. MAR06565, EC 3.1.3.56, 3.1.3.86
   1D-myo-inositol-1,3,4,5-tetrakisphosphate + H2O -> 1D-myo-inositol-1,3,4-trisphosphate + Pi  (cytosol)
   Genes: INPP5A or INPP5K or INPP5D or INPP5J

52. MAR06566, EC 2.7.1.159
   1D-myo-inositol-1,3,4-trisphosphate + ATP -> 1D-myo-inositol-1,3,4,5-tetrakisphosphate + ADP + H+  (cytosol)
   Genes: ITPK1

53. MAR06567, EC 2.7.1.159
   1D-myo-inositol-1,3,4-trisphosphate + ATP -> 1D-myo-inositol-1,3,4,6-tetrakisphosphate + ADP + H+  (cytosol)
   Genes: ITPK1

54. MAR06568, EC 2.7.1.140
   1D-myo-inositol-1,3,4,6-tetrakisphosphate + ATP -> 1D-myo-inositol-1,3,4,5,6-pentakisphosphate + ADP + H+  (cytosol)
   Genes: IPMK

55. MAR06569, EC 3.1.3.57
   1D-myo-inositol-1,3,4-trisphosphate + H2O -> 1D-myo-inositol-3,4-bisphosphate + Pi  (cytosol)
   Genes: INPP1

56. MAR06570, EC 3.1.3.66
   1D-myo-inositol-3,4-bisphosphate + H2O -> 1D-myo-inositol-3-phosphate + Pi  (cytosol)
   Genes: INPP4A or INPP4B

57. MAR08801
   1D-myo-inositol-1,3,4-trisphosphate + H2O -> inositol-1,3-bisphosphate + Pi  (cytosol)

58. MAR08802
   H2O + inositol-1,3-bisphosphate -> inositol-1-phosphate + Pi  (cytosol)
   Genes: MTM1

59. MAR08822, EC 3.1.4.11
   1-phosphatidyl-1D-myo-inositol-4-phosphate + H2O -> 1,2-diacylglycerol-LD-PI pool + 1D-myo-inositol-1,4-bisphosphate + H+  (cytosol)
   Genes: PLCB4 or PLCH1 or PLCD4 or PLCL1 or PLCG1 or PLCB2 or PLCE1 or PLCZ1 or PLCH2 or PLCB3 or PLCL2 or PLCD3 or PLCB1 or PLCD1 or PLCG2 or PLCXD2 Closed in the default model.

60. MAR08815, EC 2.7.1.68
   1-phosphatidyl-1D-myo-inositol-3-phosphate + ATP -> ADP + H+ + phosphatidylinositol-3,5-bisphosphate  (cytosol)
   Genes: PIP5K1B or PIP5K1A or PIP5KL1 or PIP5K1C Closed in the default model.

61. MAR06580, EC 2.7.1.68
   ATP + PI pool -> 1-phosphatidyl-1D-myo-inositol-5-phosphate + ADP + H+  (Golgi apparatus)
   Genes: PIP5K1B or PIP5K1A or PIP5KL1 or PIP5K1C
   Evidence: PMID 9211928, 10231032, 11493657, 10358929

62. MAR06584, EC 3.1.3.67
   1-phosphatidyl-1D-myo-inositol-5-phosphate + H2O -> PI pool + Pi  (Golgi apparatus)
   Genes: TPTE2 or PTEN
   Evidence: PMID 7556092, 9367831

63. MAR06581, EC 2.7.1.68
   ATP + PI pool -> 1-phosphatidyl-1D-myo-inositol-5-phosphate + ADP + H+  (endoplasmic reticulum)
   Genes: PIP5K1B or PIP5K1A or PIP5KL1 or PIP5K1C
   Evidence: PMID 9211928, 10231032, 11493657, 10358929

64. MAR06585, EC 3.1.3.67
   1-phosphatidyl-1D-myo-inositol-5-phosphate + H2O -> PI pool + Pi  (endoplasmic reticulum)
   Genes: TPTE2 or PTEN
   Evidence: PMID 7556092, 9367831

65. MAR08799, EC 2.7.1.151
   1D-myo-inositol-1,3,4,5-tetrakisphosphate + ATP -> 1D-myo-inositol-1,3,4,5,6-pentakisphosphate + ADP + H+  (nucleus)
   Genes: IPMK

66. MAR08803, EC 2.7.1.151
   1D-myo-inositol-1,4,5,6-tetrakisphosphate + ATP -> 1D-myo-inositol-1,3,4,5,6-pentakisphosphate + ADP + H+  (nucleus)
   Genes: IPMK

67. MAR08804, EC 2.7.1.151
   ATP + D-myo-inositol-1,4,5-trisphosphate -> 1D-myo-inositol-1,4,5,6-tetrakisphosphate + ADP + H+  (nucleus)
   Genes: IPMK

68. MAR08805, EC 2.7.1.151
   ATP + D-myo-inositol-1,4,5-trisphosphate -> 1D-myo-inositol-1,3,4,5-tetrakisphosphate + ADP + H+  (nucleus)
   Genes: IPMK

69. MAR08807, EC 3.1.3.67
   H2O + phosphatidylinositol-3,4,5-trisphosphate -> phosphatidylinositol-4,5-bisphosphate + Pi  (nucleus)
   Genes: PTEN

70. MAR08816
   ATP + phosphatidylinositol-4,5-bisphosphate -> ADP + H+ + phosphatidylinositol-3,4,5-trisphosphate  (nucleus)
   Genes: PIK3CB or PIK3CG or PIK3CA or PIK3CD

71. MAR08808
   H2O + phosphatidylinositol-3,4,5-trisphosphate -> 1-phosphatidyl-1D-myo-inositol-3,4-bisphosphate + Pi  (nucleus)
   Genes: INPPL1 or INPP5D

72. MAR08809
   1-phosphatidyl-1D-myo-inositol-3,4-bisphosphate + H2O -> 1-phosphatidyl-1D-myo-inositol-4-phosphate + Pi  (nucleus)
   Genes: MTM1

73. MAR08819
   1-phosphatidyl-1D-myo-inositol-4-phosphate + ATP -> 1-phosphatidyl-1D-myo-inositol-3,4-bisphosphate + ADP + H+  (nucleus)
   Genes: (PIK3C2A and PIK3C2B) or PIK3C2G

74. MAR08810
   1-phosphatidyl-1D-myo-inositol-3,4-bisphosphate + H2O -> 1-phosphatidyl-1D-myo-inositol-3-phosphate + Pi  (nucleus)
   Genes: INPP4A or INPP4B

75. MAR08812
   1-phosphatidyl-1D-myo-inositol-3-phosphate + H2O -> PI pool + Pi  (nucleus)
   Genes: MTM1

76. MAR08829
   ATP + PI pool -> 1-phosphatidyl-1D-myo-inositol-3-phosphate + ADP + H+  (nucleus)
   Genes: PIK3C3

77. MAR08814
   1-phosphatidyl-1D-myo-inositol-3-phosphate + ATP -> 1-phosphatidyl-1D-myo-inositol-3,4-bisphosphate + ADP + H+  (nucleus)
   Genes: PIP5K1B or PIP5K1A or PIP5KL1 or PIP5K1C Closed in the default model.

78. MAR08811
   1-phosphatidyl-1D-myo-inositol-3,4-bisphosphate + ATP -> ADP + H+ + phosphatidylinositol-3,4,5-trisphosphate  (nucleus)
   Genes: PIP5K1B or PIP5K1A or PIP5KL1 or PIP5K1C Closed in the default model.

79. MAR08830
   ATP + PI pool -> 1-phosphatidyl-1D-myo-inositol-4-phosphate + ADP + H+  (nucleus)
   Genes: PI4K2B or PI4KB or PI4K2A or PI4KA

80. MAR08820
   1-phosphatidyl-1D-myo-inositol-4-phosphate + H2O -> PI pool + Pi  (nucleus) Closed in the default model.

81. MAR08831
   ATP + PI pool -> 1-phosphatidyl-1D-myo-inositol-5-phosphate + ADP + H+  (nucleus)
   Genes: PIP5K1B or PIP5K1A or PIP5KL1 or PIP5K1C

82. MAR08826
   1-phosphatidyl-1D-myo-inositol-5-phosphate + ATP -> ADP + H+ + phosphatidylinositol-4,5-bisphosphate  (nucleus)
   Genes: PIP4K2A or PIP4K2C or PIP4K2B

83. MAR08817
   H2O + phosphatidylinositol-4,5-bisphosphate -> 1-phosphatidyl-1D-myo-inositol-4-phosphate + Pi  (nucleus)
   Genes: SYNJ2 or OCRL or INPP5E or SYNJ1 or INPP5B Closed in the default model.

84. MAR08821
   1-phosphatidyl-1D-myo-inositol-4-phosphate + ATP -> ADP + H+ + phosphatidylinositol-4,5-bisphosphate  (nucleus)
   Genes: PIP5K1B or PIP5K1A or PIP5KL1 or PIP5K1C Closed in the default model.

85. MAR08818, EC 3.1.4.11
   H2O + phosphatidylinositol-4,5-bisphosphate -> D-myo-inositol-1,4,5-trisphosphate + H+ + 1,2-diacylglycerol-LD-PI pool  (nucleus)
   Genes: PLCB4 or PLCD4 or PLCG1 or PLCB2 or PLCE1 or PLCZ1 or PLCB3 or PLCD3 or PLCB1 or PLCD1 or PLCG2

86. MAR08823, EC 3.1.4.11
   1-phosphatidyl-1D-myo-inositol-4-phosphate + H2O -> 1D-myo-inositol-1,4-bisphosphate + H+ + 1,2-diacylglycerol-LD-PI pool  (nucleus)
   Genes: PLCB1

87. MAR08833, EC 3.1.4.11
   H2O + PI pool -> H+ + inositol-1-phosphate + 1,2-diacylglycerol-LD-PI pool  (nucleus)
   Genes: PLCB1

Genes: PLCB4, PLCH1, PLCD4, PLCL1, PLCG1, PLCB2, PLCE1, PLCZ1, PLCH2, PLCB3, PLCL2, PLCD3, PLCB1, PLCD1, PLCG2, PLCXD2, ISYNA1, MIOX, BPNT2, IMPA1, IMPA2, PIK3C3, MTMR12, MTM1, PIKFYVE, MTMR7, PHPT1, MTMR1, MTMR2, MTMR8, TNS2, NT5DC3, FIG4, PLPPR5, NT5C, SGPP1, CTDSPL2, PTPRQ, MTMR6, DUSP11, PTPDC1, PLPP7, SGPP2, MTMR14, INPPL1, PMPCA, INPP5F, ASB12, NT5M, PLPP6, SACM1L, MDP1, PI4K2B, PI4KB, PI4K2A, PI4KA, PIK3C2A, PIK3C2B, PIK3C2G, PIK3R5, INPP4A, INPP4B, TPTE2, PTEN, PIP5K1B, PIP5K1A, PIP5KL1, PIP5K1C, SYNJ2, OCRL, INPP5E, SYNJ1, INPP5B, PIP4P2, PIP4P1, PIP4K2A, PIP4K2C, PIP4K2B, PIK3CA, PIK3R1, PIK3CB, PIK3R2, PIK3CG, PIK3R3, HCST, PIK3CD, PIK3R6, INPP5A, INPP5K, INPP5J, INPP1, ITPKC, ITPKA, ITPKB, MINPP1, INPP5D, ITPK1, IPMK, IPPK, IP6K2, PPIP5K2, IP6K3, PPIP5K1, IP6K1, NUDT10, NUDT4, NUDT11, NUDT3

Subsystem: Inositol phosphate metabolism